Cardiolipin Biosynthesis CL(18:1(9Z)/20:5(5Z,8Z,11Z,14Z,17Z)/16:0/16:1(9Z)) (SMP0215731, PW217424)

Organism: Homo sapiens
Category: Metabolite Pathway / Metabolic

Summary:
Cardiolipin (CL) is an important component of the inner mitochondrial membrane where it constitutes about 20% of the total lipid composition. It is essential for the optimal function of numerous enzymes that are involved in mitochondrial energy metabolism (Wikipedia). Cardiolipin biosynthesis occurs mainly in the mitochondria, but there also exists an alternative synthesis route for CDP-diacylglycerol that takes place in the endoplasmic reticulum. This second route may supplement this pathway. All membrane-localized enzymes are coloured dark green in the image. First, dihydroxyacetone phosphate (or glycerone phosphate) from glycolysis is used by the cytosolic enzyme glycerol-3-phosphate dehydrogenase [NAD(+)] to synthesize sn-glycerol 3-phosphate. Second, the mitochondrial outer membrane enzyme glycerol-3-phosphate acyltransferase esterifies an acyl-group to the sn-1 position of sn-glycerol 3-phosphate to form 1-acyl-sn-glycerol 3-phosphate (lysophosphatidic acid or LPA). Third, the enzyme 1-acyl-sn-glycerol-3-phosphate acyltransferase converts LPA into phosphatidic acid (PA or 1,2-diacyl-sn-glycerol 3-phosphate) by esterifying an acyl-group to the sn-2 position of the glycerol backbone. PA is then transferred to the inner mitochondrial membrane to continue cardiolipin synthesis. Fourth, magnesium-dependent phosphatidate cytidylyltransferase catalyzes the conversion of PA into CDP-diacylglycerol. Fifth, CDP-diacylglycerol--glycerol-3-phosphate 3-phosphatidyltransferase synthesizes phosphatidylglycerophosphate (PGP). Sixth, phosphatidylglycerophosphatase and protein-tyrosine phosphatase dephosphorylates PGP to form phosphatidylglycerol (PG). Last, cardiolipin synthase catalyzes the synthesis of cardiolipin by transferring a phosphatidyl group from a second CDP-diacylglycerol to PG. It requires a divalent metal cation cofactor.

Reactions among these elements:
1. Dihydroxyacetone phosphate + NADH => Glycerol 3-phosphate + NAD; catalysed by Glycerol-3-phosphate dehydrogenase [NAD(+)], cytoplasmic (GPD1)
2. CDP-DG(18:1(9Z)/20:5(5Z,8Z,11Z,14Z,17Z)) + Glycerol 3-phosphate => PGP(18:1(9Z)/20:5(5Z,8Z,11Z,14Z,17Z)) + Cytidine monophosphate; catalysed by CDP-diacylglycerol--glycerol-3-phosphate 3-phosphatidyltransferase, mitochondrial
3. Oleoyl-CoA + Glycerol 3-phosphate => Coenzyme A + LysoPA(18:1(9Z)/0:0); catalysed by Glycerol-3-phosphate acyltransferase (GPAM), glycerol-3-phosphate acyltransferase
4. LysoPA(18:1(9Z)/0:0) + Eicosapentaenoyl-CoA => Coenzyme A + PA(18:1(9Z)/20:5(5Z,8Z,11Z,14Z,17Z)); catalysed by 1-Acyl-sn-glycerol-3-phosphate acyltransferase epsilon

Proteins:
Glycerol-3-phosphate dehydrogenase [NAD(+)], cytoplasmic (GPD1, P21695); 1-Acyl-sn-glycerol-3-phosphate acyltransferase epsilon (AGPAT5, Q9NUQ2); Phosphatidate cytidylyltransferase 2 (CDS2, O95674); CDP-diacylglycerol--glycerol-3-phosphate 3-phosphatidyltransferase, mitochondrial (PGS1, Q32NB8); Phosphatidylglycerophosphatase and protein-tyrosine phosphatase 1 (PTPMT1, Q8WUK0); Cardiolipin synthase (CRLS1, Q9UJA2); Glycerol-3-phosphate acyltransferase

Genes in the diagram:
GPAM

Metabolites:
CDP-DG(16:0/16:1(9Z)); CDP-DG(18:1(9Z)/20:5(5Z,8Z,11Z,14Z,17Z)); Coenzyme A; Cytidine monophosphate; Cytidine triphosphate; Dihydroxyacetone phosphate; Eicosapentaenoyl-CoA; Glycerol 3-phosphate; Hydrogen Ion; LysoPA(18:1(9Z)/0:0); NAD; NADH; Oleoyl-CoA; PA(18:1(9Z)/20:5(5Z,8Z,11Z,14Z,17Z)); PG(16:0/16:0); PGP(18:1(9Z)/20:5(5Z,8Z,11Z,14Z,17Z)); Phosphate; Pyrophosphate; Water

References:
PMID 16678169, PMID 21173190, PMID 22409430, PMID 18238778, PMID 16460752, PMID 24549054, PMID 7772607, PMID 14702039, PMID 17974005